# Carbon fixation pathways in prokaryotes - Streptococcus pneumoniae SPN994038 (serotype 3)
KEGG pathway spnm00720
Organism: Streptococcus pneumoniae SPN994038 (serotype 3) (Prokaryotes > Bacteria > Bacilli > Streptococcus)
Genes are placed on KEGG's reference pathway by orthology. The organism may not use every step.
Class: Metabolism > Energy metabolism

## Phosphate acetyltransferase-acetate kinase pathway, acetyl-CoA => acetate (module M00579, complete in this genome)
1) Acetyl-CoA <=> Acetyl phosphate. Acetyl-CoA + Orthophosphate <=> CoA + Acetyl phosphate (R00230, EC 2.3.1.8). Catalysed by phosphate acetyltransferase: pta (SPN994038_09980).
2) Acetyl phosphate <=> Acetate. ATP + Acetate <=> ADP + Acetyl phosphate (R00315, EC 2.7.2.1). Catalysed by acetate kinase: ackA (SPN994038_17930).

## Further reactions
Acetyl-CoA => Malonyl-CoA. ATP + Acetyl-CoA + HCO3- <=> ADP + Orthophosphate + Malonyl-CoA (R00742, EC 6.4.1.2). Catalysed by acetyl-CoA carboxylase, biotin carboxylase subunit: accC (SPN994038_04050); acetyl-CoA carboxylase carboxyl transferase subunit alpha: accA (SPN994038_04070); acetyl-CoA carboxylase carboxyl transferase subunit beta: accD (SPN994038_04060); acetyl-CoA carboxylase biotin carboxyl carrier protein: fabE (SPN994038_04030).
Phosphoenolpyruvate => Oxaloacetate. Orthophosphate + Oxaloacetate <=> H2O + Phosphoenolpyruvate + CO2 (R00345, EC 4.1.1.31). Catalysed by phosphoenolpyruvate carboxylase: ppc (SPN994038_09680).
Formate + Tetrahydrofolate => 10-Formyltetrahydrofolate. Tetrahydrofolate + Formate + ATP <=> ADP + Orthophosphate + 10-Formyltetrahydrofolate (R00943, EC 6.3.4.3). Catalysed by formate--tetrahydrofolate ligase: fhs1 (SPN994038_10880).
10-Formyltetrahydrofolate => 5,10-Methenyltetrahydrofolate. 5,10-Methenyltetrahydrofolate + H2O <=> 10-Formyltetrahydrofolate + H+ (R01655, EC 3.5.4.9). Catalysed by methylenetetrahydrofolate dehydrogenase (NADP+) / methenyltetrahydrofolate cyclohydrolase: folD (SPN994038_07300).
5,10-Methenyltetrahydrofolate => 5,10-Methylenetetrahydrofolate. 5,10-Methylenetetrahydrofolate + NADP+ <=> 5,10-Methenyltetrahydrofolate + NADPH (R01220, EC 1.5.1.5). Catalysed by methylenetetrahydrofolate dehydrogenase (NADP+) / methenyltetrahydrofolate cyclohydrolase: folD.
5,10-Methylenetetrahydrofolate => 5-Methyltetrahydrofolate. 5-Methyltetrahydrofolate + NAD+ <=> 5,10-Methylenetetrahydrofolate + NADH + H+ (R07168, EC 1.5.1.54). Catalysed by methylenetetrahydrofolate reductase (NADH): metF (SPN994038_05290).

## Modules complete in this genome
Phosphate acetyltransferase-acetate kinase pathway, acetyl-CoA => acetate (M00579)
